One subsystem of AGORA2 Helicobacter pylori Gambia94 24, a genome-scale metabolic model of Helicobacter pylori Gambia94 24, version 2.01: 125 reactions and 106 genes.
Reactions are grouped by the subsystem they have in other AGORA2 strains.

- ATP + H2O => ADP + H+ + phosphate in the cytoplasm. Demand for ATP, Cytosolic, no gene assigned. MetaNetX MNXR892.
- => DNA replication in the cytoplasm. DNA replication, encoded by unknown genes and HPGAM_RS02510 and unknown genes and (WP_001151002.1 or HPGAM_RS03505) and unknown genes and (WP_000681436.1 or HPGAM_RS07145 or HPGAM_RS04910 or WP_001066147.1 or HPGAM_RS00615) and unknown gene and (WP_000482451.1 or HPGAM_RS06210) and HPGAM_RS03580 and HPGAM_RS07755 and unknown genes and HPGAM_RS05270 and (WP_000601597.1 or HPGAM_RS00075) and unknown genes and (HPGAM_RS02515 or WP_001181980.1) and unknown gene and HPGAM_RS07400 and HPGAM_RS03085.
- => Protein biosynthesis in the cytoplasm. Protein biosynthesis, encoded by HPGAM_RS00410 and HPGAM_RS06555 and HPGAM_RS05720 and HPGAM_RS06460 and HPGAM_RS06215 and HPGAM_RS06590 and HPGAM_RS04795 and HPGAM_RS02765 and unknown genes and HPGAM_RS06190 and HPGAM_RS03310 and HPGAM_RS06500 and HPGAM_RS07500 and HPGAM_RS00655 and HPGAM_RS02465 and HPGAM_RS05930 and HPGAM_RS01605 and HPGAM_RS05935 and HPGAM_RS06495 and HPGAM_RS01120 and HPGAM_RS06525 and HPGAM_RS00640 and HPGAM_RS06580 and HPGAM_RS07925 and HPGAM_RS03865 and HPGAM_RS04850 and HPGAM_RS06545 and HPGAM_RS04145 and HPGAM_RS05910 and HPGAM_RS06530 and HPGAM_RS04395 and (HPGAM_RS03630 or WP_000561643.1) and HPGAM_RS06465 and HPGAM_RS07335 and HPGAM_RS05700 and HPGAM_RS05955 and HPGAM_RS05980 and HPGAM_RS00440 and HPGAM_RS05945 and HPGAM_RS01715 and HPGAM_RS05190 and HPGAM_RS06450 and HPGAM_RS07890 and HPGAM_RS05730 and HPGAM_RS06550 and HPGAM_RS06585 and HPGAM_RS03095 and HPGAM_RS00650 and HPGAM_RS06255 and HPGAM_RS05115 and HPGAM_RS02370 and HPGAM_RS00445 and HPGAM_RS06540 and HPGAM_RS06560 and HPGAM_RS06515 and HPGAM_RS04865 and HPGAM_RS05950 and HPGAM_RS02140 and HPGAM_RS07015 and HPGAM_RS02820 and HPGAM_RS06470 and HPGAM_RS06570 and HPGAM_RS05195 and HPGAM_RS06520 and HPGAM_RS02570 and (HPGAM_RS05665 or WP_001223535.1) and HPGAM_RS06205 and HPGAM_RS06535 and HPGAM_RS06475 and HPGAM_RS00920 and HPGAM_RS06505 and HPGAM_RS01610 and HPGAM_RS06510 and HPGAM_RS06565 and unknown gene and HPGAM_RS06575.
- => RNA transcription in the cytoplasm. RNA transcription, encoded by (HPGAM_RS07340 or WP_001112504.1) and unknown gene and HPGAM_RS05940 and HPGAM_RS05705 and unknown genes and HPGAM_RS07675 and unknown gene and HPGAM_RS06455 and HPGAM_RS05940 and (HPGAM_RS03330 or WP_000792230.1) and HPGAM_RS03210 and (HPGAM_RS00465 or WP_000725878.1).
Boundary reactions, cytoplasm, leaves the system: 4-Hydroxy-benzyl alcohol; 5-deoxyribose; 5-Methylthio-D-ribose; S-Adenosyl-4-methylthio-2-oxobutanoate; Sodium; Biotin; 5-Deoxyadenosine; L-homocysteine.
Boundary reactions, cytoplasm, both ways: 4,5-dihydroxy-2,3-pentanedione; Produced biomass; Sulfur.
Boundary reactions, extracellular, both ways: 7-Aminoclonazepam; chenodeoxycholate; Acetate; Acetoacetate; Adenine; Adenosylcobalamin; 2-Oxoglutarate; L-alanine; L-alanyl-L-aspartate; L-alanyl-L-glutamine; L-alanyl-L-glutamate; L-alanylglycine; L-alanyl-L-histidine; L-alanyl-L-leucine; L-alanyl-L-threonine; 7-Amino Nitrozepam; D-Arabinose; L-arginine; L-asparagine; L-aspartate; Biotin; Butyrate; benzoate; Benzamide; calcium(2+); L-cysteinylglycine; Chloramphenicol; Cholate; Chloride; Carbon dioxide; Co2+; Cu2+; L-cysteine; Clonazepam; deoxycholic acid; glycochenodeoxycholate; Fe2+; Fe3+; Folate; Fumarate; D-Galactose; glycocholate; D-glucose; D-gluconate; L-glutamine; L-glutamate; Glycine; Glycyl-L-asparagine; Glycyl-L-aspartate; glycine betaine; Glycerol; Gly-Cys; Glycyl-L-glutamine; Glycyl-L-glutamate; Glycylleucine; Glycyl-L-methionine; Glycylphenylalanine; Glycylproline; Glycyl-L-tyrosine; proton; Water; Hydrogen sulfide; L-histidine; Hypoxanthine; L-isoleucine; potassium; L-lactate; L-leucine; L-lysine; L-malate; D-Methionine; L-methionine; L-methionyl-L-alanine; L-methionine-R-sulfoxide; L-Methionine Sulfoxide; magnesium; Mn2+; Menaquinone 8; Sodium; Nicotinamide; Nitrosochloramphenicol; Ammonium; nickel; Nitrite; Nitrazepam, Benzalin, Neozepam; O2; L-phenylalanine; Protoheme; hydrogenphosphate; Pimelate; (R)-Pantothenate; Diphosphate; L-proline; Putrescine; Pyridoxine; Pyruvate; Riboflavin; L-serine; sulfate; Spermidine; Succinate; Taurine; taurocholate; taurochenodeoxycholate; Taurodeoxycholic acid; Thiamin; Thymidine; Urea; L-valine; Zinc.

Genes: HPGAM_RS02510, WP_001151002.1, HPGAM_RS03505, WP_000681436.1, HPGAM_RS07145, HPGAM_RS04910, WP_001066147.1, HPGAM_RS00615, WP_000482451.1, HPGAM_RS06210, HPGAM_RS03580, HPGAM_RS07755, HPGAM_RS05270, WP_000601597.1, HPGAM_RS00075, HPGAM_RS02515, WP_001181980.1, HPGAM_RS07400, HPGAM_RS03085, HPGAM_RS00410, HPGAM_RS06555, HPGAM_RS05720, HPGAM_RS06460, HPGAM_RS06215, HPGAM_RS06590, HPGAM_RS04795, HPGAM_RS02765, HPGAM_RS06190, HPGAM_RS03310, HPGAM_RS06500, HPGAM_RS07500, HPGAM_RS00655, HPGAM_RS02465, HPGAM_RS05930, HPGAM_RS01605, HPGAM_RS05935, HPGAM_RS06495, HPGAM_RS01120, HPGAM_RS06525, HPGAM_RS00640, HPGAM_RS06580, HPGAM_RS07925, HPGAM_RS03865, HPGAM_RS04850, HPGAM_RS06545, HPGAM_RS04145, HPGAM_RS05910, HPGAM_RS06530, HPGAM_RS04395, HPGAM_RS03630, WP_000561643.1, HPGAM_RS06465, HPGAM_RS07335, HPGAM_RS05700, HPGAM_RS05955, HPGAM_RS05980, HPGAM_RS00440, HPGAM_RS05945, HPGAM_RS01715, HPGAM_RS05190, HPGAM_RS06450, HPGAM_RS07890, HPGAM_RS05730, HPGAM_RS06550, HPGAM_RS06585, HPGAM_RS03095, HPGAM_RS00650, HPGAM_RS06255, HPGAM_RS05115, HPGAM_RS02370, HPGAM_RS00445, HPGAM_RS06540, HPGAM_RS06560, HPGAM_RS06515, HPGAM_RS04865, HPGAM_RS05950, HPGAM_RS02140, HPGAM_RS07015, HPGAM_RS02820, HPGAM_RS06470, HPGAM_RS06570, HPGAM_RS05195, HPGAM_RS06520, HPGAM_RS02570, HPGAM_RS05665, WP_001223535.1, HPGAM_RS06205, HPGAM_RS06535, HPGAM_RS06475, HPGAM_RS00920, HPGAM_RS06505, HPGAM_RS01610, HPGAM_RS06510, HPGAM_RS06565, HPGAM_RS06575, HPGAM_RS07340, WP_001112504.1, HPGAM_RS05940, HPGAM_RS05705, HPGAM_RS07675, HPGAM_RS06455, HPGAM_RS03330, WP_000792230.1, HPGAM_RS03210, HPGAM_RS00465, WP_000725878.1

Subsystem: Exchange/demand reaction